L-lysine biosynthesis II in an organism or community that the file does not name
Subsystem of C_beijerinckii_791 (DriesClose/Validation-PaRMMoSaHN), a genome-scale metabolic model of an organism or community that the file does not name. It holds 9 reactions and 13 genes.

1. ATP:L-aspartate 4-phosphotransferase, EC 2.7.2.4
   ATP + L-Aspartate <=> ADP + 4-Phospho-L-aspartate  (cytosol)
   Genes: HFBJIN_06800
   KEGG R00480; MetaNetX MNXR96085

2. L-Aspartate-4-semialdehyde:NADP+ oxidoreductase (phosphorylating), EC 1.2.1.11
   Phosphate + NADP + L-Aspartate4-semialdehyde <=> H+ + NADPH + 4-Phospho-L-aspartate  (cytosol)
   Genes: HFBJIN_02905 or HFBJIN_09285
   KEGG R02291; MetaNetX MNXR96039

3. L-Aspartate-4-semialdehyde hydro-lyase (adding pyruvate and cyclizing), EC 4.3.3.7, 4.2.1.52
   Pyruvate + L-Aspartate4-semialdehyde => H2O + H+ + (2S,4S)-4-Hydroxy-2,3,4,5-tetrahydrodipicolinate  (cytosol)
   Genes: HFBJIN_09280 or HFBJIN_24345 or HFBJIN_26000

4. 2,3,4,5-Tetrahydrodipicolinate:NAD+ oxidoreductase, EC 1.17.1.8, 1.3.1.26
   H+ + NADH + (2S,4S)-4-Hydroxy-2,3,4,5-tetrahydrodipicolinate => H2O + NAD + tetrahydrodipicolinate  (cytosol)
   Genes: HFBJIN_09275 or HFBJIN_15265

5. 2,3,4,5-Tetrahydrodipicolinate:NADP+ oxidoreductase, EC 1.17.1.8, 1.3.1.26
   H+ + NADPH + (2S,4S)-4-Hydroxy-2,3,4,5-tetrahydrodipicolinate => H2O + NADP + tetrahydrodipicolinate  (cytosol)
   Genes: HFBJIN_09275 or HFBJIN_15265

6. N6-Acetyl-LL-2,6-diaminoheptanedioate amidohydrolase, EC 3.5.1.47, 3.1.1.62
   H2O + N-acetyl-LL-2,6-diaminopimelate => Acetate + LL-2,6-Diaminopimelate  (cytosol)
   Genes: HFBJIN_07500 or HFBJIN_24500
   KEGG R02733; MetaNetX MNXR97140

7. LL-2,6-Diaminoheptanedioate 2-epimerase, EC 5.1.1.7
   LL-2,6-Diaminopimelate <=> meso-2,6-Diaminopimelate  (cytosol)
   Genes: HFBJIN_08650
   KEGG R02735; MetaNetX MNXR97143

8. meso-2,6-diaminoheptanedioate carboxy-lyase (L-lysine-forming), EC 4.1.1.20
   H+ + meso-2,6-Diaminopimelate => CO2 + L-Lysine  (cytosol)
   Genes: HFBJIN_24400
   KEGG R00451; MetaNetX MNXR97141

9. Acetyl-CoA:L-2,3,4,5-tetrahydrodipicolinate N2-acetyltransferase, EC 2.3.1.89
   CoA + L-2-Acetamido-6-oxopimelate => H2O + Acetyl-CoA + tetrahydrodipicolinate  (cytosol)
   Genes: HFBJIN_09255
   KEGG R04364; MetaNetX MNXR95864